Metabolic pathways - Yersinia pestis Z176003 (part 3 of 9)
KEGG pathway ypz01100
Organism: Yersinia pestis Z176003 (Prokaryotes > Bacteria > Enterobacteria > Yersinia)
Genes are placed on KEGG's reference pathway by orthology. The organism may not use every step.

Ubiquinone biosynthesis, O2-independent, prokaryotes, chorismate (+ polyprenyl-PP) => ubiquinol (module M00989, complete in this genome):
6. 2-Polyprenyl-6-methoxyphenol <=> 2-Methoxy-6-all-trans-polyprenyl-1,4-benzoquinol. 2-Polyprenyl-6-methoxyphenol + Prephenate + Acceptor <=> 2-Methoxy-6-all-trans-polyprenyl-1,4-benzoquinol + Phenylpyruvate + CO2 + Reduced acceptor (R13440, EC 1.97.1.15). Catalysed by 2-(all-trans-polyprenyl)phenol 6-hydroxylase (prephenate) UbiU: YPZ3_3072; 2-(all-trans-polyprenyl)phenol 6-hydroxylase (prephenate) UbiV: YPZ3_3073.
7. 2-Methoxy-6-all-trans-polyprenyl-1,4-benzoquinol <=> 5-Methoxy-2-methyl-3-(all-trans-polyprenyl)benzene-1,4-diol. Reaction R09737 (ubiE), as in step 7 of module M00117.
8. 5-Methoxy-2-methyl-3-(all-trans-polyprenyl)benzene-1,4-diol <=> 3-Demethylubiquinol. 5-Methoxy-2-methyl-3-(all-trans-polyprenyl)benzene-1,4-diol + Prephenate + Acceptor <=> 3-Demethylubiquinol + Phenylpyruvate + CO2 + Reduced acceptor (R13441, EC 1.97.1.15). Catalysed by 2-(all-trans-polyprenyl)phenol 6-hydroxylase (prephenate) UbiU: YPZ3_3072; 2-(all-trans-polyprenyl)phenol 6-hydroxylase (prephenate) UbiV: YPZ3_3073.
9. 3-Demethylubiquinol <=> Ubiquinol. Reaction R12657 (ubiG), as in step 9 of module M00117.

PreQ1 biosynthesis, GTP => 7-Aminomethyl-7-deazaguanine (module M00988, complete in this genome):
1. GTP <=> Formamidopyrimidine nucleoside triphosphate. Reaction R00428 (folE), as in step 1 of module M00126.
2. Formamidopyrimidine nucleoside triphosphate <=> 2,5-Diaminopyrimidine nucleoside triphosphate. Reaction R05046 (folE), as in step 2 of module M00126.
3. 2,5-Diaminopyrimidine nucleoside triphosphate <=> 2,5-Diamino-6-(5'-triphosphoryl-3',4'-trihydroxy-2'-oxopentyl)-amino-4-oxopyrimidine. Reaction R05048 (folE), as in step 3 of module M00126.
4. 2,5-Diamino-6-(5'-triphosphoryl-3',4'-trihydroxy-2'-oxopentyl)-amino-4-oxopyrimidine <=> 7,8-Dihydroneopterin 3'-triphosphate. Reaction R04639 (folE), as in step 4 of module M00126.
5. 7,8-Dihydroneopterin 3'-triphosphate <=> 6-Carboxy-5,6,7,8-tetrahydropterin. 7,8-Dihydroneopterin 3'-triphosphate + H2O <=> 6-Carboxy-5,6,7,8-tetrahydropterin + Acetaldehyde + Triphosphate (R09959, EC 4.1.2.50). Catalysed by 6-pyruvoyltetrahydropterin/6-carboxytetrahydropterin synthase: YPZ3_2971.
6. 6-Carboxy-5,6,7,8-tetrahydropterin <=> 7-Carboxy-7-carbaguanine. 6-Carboxy-5,6,7,8-tetrahydropterin <=> 7-Carboxy-7-carbaguanine + Ammonia (R10002, EC 4.3.99.3). Catalysed by 7-carboxy-7-deazaguanine synthase: YPZ3_2972.
7. 7-Carboxy-7-carbaguanine <=> 7-Cyano-7-carbaguanine. 2 ATP + Ammonia + 7-Carboxy-7-carbaguanine <=> 2 AMP + 2 Diphosphate + 7-Cyano-7-carbaguanine (R09978, EC 6.3.4.20). Catalysed by 7-cyano-7-deazaguanine synthase: YPZ3_2772.
8. 7-Cyano-7-carbaguanine <=> 7-Aminomethyl-7-carbaguanine. 7-Aminomethyl-7-carbaguanine + 2 NADP+ <=> 7-Cyano-7-carbaguanine + 2 NADPH + 2 H+ (R07605, EC 1.7.1.13). Catalysed by 7-cyano-7-deazaguanine reductase: YPZ3_0941.

Shikimate pathway, phosphoenolpyruvate + erythrose-4P => chorismate (module M00022, complete in this genome):
1. Phosphoenolpyruvate + D-Erythrose 4-phosphate <=> 2-Dehydro-3-deoxy-D-arabino-heptonate 7-phosphate. Phosphoenolpyruvate + D-Erythrose 4-phosphate + H2O <=> 2-Dehydro-3-deoxy-D-arabino-heptonate 7-phosphate + Orthophosphate (R01826, EC 2.5.1.54). Catalysed by 3-deoxy-7-phosphoheptulonate synthase: YPZ3_1025, aroH (YPZ3_1476), aroF (YPZ3_2891).
2. 2-Dehydro-3-deoxy-D-arabino-heptonate 7-phosphate <=> 3-Dehydroquinate. 2-Dehydro-3-deoxy-D-arabino-heptonate 7-phosphate <=> 3-Dehydroquinate + Orthophosphate (R03083, EC 4.2.3.4). Catalysed by 3-dehydroquinate synthase: aroB (YPZ3_0131).
3. 3-Dehydroquinate <=> 3-Dehydroshikimate. 3-Dehydroquinate <=> 3-Dehydroshikimate + H2O (R03084, EC 4.2.1.10). Catalysed by 3-dehydroquinate dehydratase II: aroQ (YPZ3_3144).
4. 3-Dehydroshikimate <=> Shikimate. Shikimate + NADP+ <=> 3-Dehydroshikimate + NADPH + H+ (R02413, EC 1.1.1.25). Catalysed by shikimate dehydrogenase: aroE (YPZ3_0211), YPZ3_2079.
5. Shikimate <=> Shikimate 3-phosphate. ATP + Shikimate <=> ADP + Shikimate 3-phosphate (R02412, EC 2.7.1.71). Catalysed by shikimate kinase: aroK (YPZ3_0130), aroL (YPZ3_2826).
6. Shikimate 3-phosphate <=> 5-O-(1-Carboxyvinyl)-3-phosphoshikimate. Phosphoenolpyruvate + Shikimate 3-phosphate <=> Orthophosphate + 5-O-(1-Carboxyvinyl)-3-phosphoshikimate (R03460, EC 2.5.1.19). Catalysed by 3-phosphoshikimate 1-carboxyvinyltransferase: aroA (YPZ3_1270).
7. 5-O-(1-Carboxyvinyl)-3-phosphoshikimate <=> Chorismate. 5-O-(1-Carboxyvinyl)-3-phosphoshikimate <=> Chorismate + Orthophosphate (R01714, EC 4.2.3.5). Catalysed by chorismate synthase: aroC (YPZ3_2552).

Pyridoxal phosphate biosynthesis, erythrose-4P => pyridoxal-P (module M00124, complete in this genome):
1. D-Erythrose 4-phosphate <=> 4-Phospho-D-erythronate. D-Erythrose 4-phosphate + NAD+ + H2O <=> 4-Phospho-D-erythronate + NADH + H+ (R01825, EC 1.2.1.72). Catalysed by D-erythrose 4-phosphate dehydrogenase: epd (YPZ3_0802).
2. 4-Phospho-D-erythronate <=> 2-Oxo-3-hydroxy-4-phosphobutanoate. 4-Phospho-D-erythronate + NAD+ <=> 2-Oxo-3-hydroxy-4-phosphobutanoate + NADH + H+ (R04210, EC 1.1.1.290). Catalysed by erythronate-4-phosphate dehydrogenase: pdxB (YPZ3_2541).
3. 2-Oxo-3-hydroxy-4-phosphobutanoate <=> O-Phospho-4-hydroxy-L-threonine. O-Phospho-4-hydroxy-L-threonine + 2-Oxoglutarate <=> 2-Oxo-3-hydroxy-4-phosphobutanoate + L-Glutamate (R05085, EC 2.6.1.52). Catalysed by phosphoserine aminotransferase: YPZ3_1269.
4. O-Phospho-4-hydroxy-L-threonine <=> 2-Amino-3-oxo-4-phosphonooxybutyrate. O-Phospho-4-hydroxy-L-threonine + NAD+ <=> 2-Amino-3-oxo-4-phosphonooxybutyrate + NADH + H+ (R05681, EC 1.1.1.262). Catalysed by 4-hydroxythreonine-4-phosphate dehydrogenase: pdxA (YPZ3_0478).
5. 2-Amino-3-oxo-4-phosphonooxybutyrate <=> 3-Amino-2-oxopropyl phosphate. 2-Amino-3-oxo-4-phosphonooxybutyrate <=> 3-Amino-2-oxopropyl phosphate + CO2 (R07406, EC 1.1.1.262). Catalysed by 4-hydroxythreonine-4-phosphate dehydrogenase: pdxA.
6. 3-Amino-2-oxopropyl phosphate <=> Pyridoxine phosphate. 3-Amino-2-oxopropyl phosphate + 1-Deoxy-D-xylulose 5-phosphate <=> Pyridoxine phosphate + Orthophosphate + 2 H2O (R05838, EC 2.6.99.2). Catalysed by pyridoxine 5-phosphate synthase: pdxJ (YPZ3_2404).
7. Pyridoxine phosphate <=> Pyridoxal phosphate. Pyridoxine phosphate + Oxygen <=> Hydrogen peroxide + Pyridoxal phosphate (R00278, EC 1.4.3.5). Catalysed by pyridoxamine 5'-phosphate oxidase: pdxH (YPZ3_1513).

UDP-MurNAc biosynthesis, Fru-6P => UDP-MurNAc (module M00995, complete in this genome):
1. D-Fructose 6-phosphate <=> D-Glucosamine 6-phosphate. L-Glutamine + D-Fructose 6-phosphate <=> L-Glutamate + D-Glucosamine 6-phosphate (R00768, EC 2.6.1.16). Catalysed by glutamine---fructose-6-phosphate transaminase (isomerizing): glmS (YPZ3_3532).
2. D-Glucosamine 6-phosphate <=> alpha-D-Glucosamine 1-phosphate. alpha-D-Glucosamine 1-phosphate <=> D-Glucosamine 6-phosphate (R02060, EC 5.4.2.10). Catalysed by phosphoglucosamine mutase: mrsA (YPZ3_3259).
3. alpha-D-Glucosamine 1-phosphate <=> N-Acetyl-alpha-D-glucosamine 1-phosphate. Acetyl-CoA + alpha-D-Glucosamine 1-phosphate <=> CoA + N-Acetyl-alpha-D-glucosamine 1-phosphate (R05332, EC 2.3.1.157). Catalysed by bifunctional UDP-N-acetylglucosamine pyrophosphorylase / glucosamine-1-phosphate N-acetyltransferase: YPZ3_3533.
4. N-Acetyl-alpha-D-glucosamine 1-phosphate <=> UDP-N-acetyl-alpha-D-glucosamine. UTP + N-Acetyl-alpha-D-glucosamine 1-phosphate <=> Diphosphate + UDP-N-acetyl-alpha-D-glucosamine (R00416, EC 2.7.7.23). Catalysed by bifunctional UDP-N-acetylglucosamine pyrophosphorylase / glucosamine-1-phosphate N-acetyltransferase: YPZ3_3533.
5. UDP-N-acetyl-alpha-D-glucosamine <=> UDP-N-acetyl-3-(1-carboxyvinyl)-D-glucosamine. Phosphoenolpyruvate + UDP-N-acetyl-alpha-D-glucosamine <=> UDP-N-acetyl-3-(1-carboxyvinyl)-D-glucosamine + Orthophosphate (R00660, EC 2.5.1.7). Catalysed by UDP-N-acetylglucosamine 1-carboxyvinyltransferase: murA (YPZ3_3199).
6. UDP-N-acetyl-3-(1-carboxyvinyl)-D-glucosamine <=> UDP-N-acetylmuramate. UDP-N-acetylmuramate + NAD+ <=> UDP-N-acetyl-3-(1-carboxyvinyl)-D-glucosamine + NADH + H+ (R03191, EC 1.3.1.98). Catalysed by UDP-N-acetylmuramate dehydrogenase: murB (YPZ3_3319). Alternatively: UDP-N-acetylmuramate + NADP+ <=> UDP-N-acetyl-3-(1-carboxyvinyl)-D-glucosamine + NADPH + H+ (R03192, EC 1.3.1.98). Catalysed by UDP-N-acetylmuramate dehydrogenase: murB.

Tryptophan biosynthesis, chorismate => tryptophan (module M00023, complete in this genome):
1. Chorismate <=> Anthranilate. Chorismate + Ammonia <=> Anthranilate + Pyruvate + H2O (R00985, EC 4.1.3.27). Catalysed by anthranilate synthase component I: trpE (YPZ3_1642); anthranilate synthase component II: trpG (YPZ3_1643). Alternatively: Chorismate + L-Glutamine <=> Anthranilate + Pyruvate + L-Glutamate (R00986, EC 4.1.3.27). Catalysed by anthranilate synthase component I: trpE; anthranilate synthase component II: trpG.
2. Anthranilate <=> N-(5-Phospho-D-ribosyl)anthranilate. N-(5-Phospho-D-ribosyl)anthranilate + Diphosphate <=> Anthranilate + 5-Phospho-alpha-D-ribose 1-diphosphate (R01073, EC 2.4.2.18). Catalysed by anthranilate phosphoribosyltransferase: YPZ3_1644.
3. N-(5-Phospho-D-ribosyl)anthranilate <=> 1-(2-Carboxyphenylamino)-1-deoxy-D-ribulose 5-phosphate (R03509, EC 5.3.1.24). Catalysed by indole-3-glycerol phosphate synthase / phosphoribosylanthranilate isomerase: trpC (YPZ3_1645).
4. 1-(2-Carboxyphenylamino)-1-deoxy-D-ribulose 5-phosphate <=> Indoleglycerol phosphate. 1-(2-Carboxyphenylamino)-1-deoxy-D-ribulose 5-phosphate <=> Indoleglycerol phosphate + CO2 + H2O (R03508, EC 4.1.1.48). Catalysed by indole-3-glycerol phosphate synthase / phosphoribosylanthranilate isomerase: trpC.
5. Indoleglycerol phosphate <=> L-Tryptophan. L-Serine + Indoleglycerol phosphate <=> L-Tryptophan + D-Glyceraldehyde 3-phosphate + H2O (R02722, EC 4.2.1.20). Catalysed by tryptophan synthase alpha chain: trpA (YPZ3_1647); tryptophan synthase beta chain: trpB (YPZ3_1646).

De novo pyrimidine biosynthesis, glutamine (+ PRPP) => UMP (module M00051, complete in this genome):
1. L-Glutamine <=> Carbamoyl phosphate. 2 ATP + L-Glutamine + HCO3- + H2O <=> 2 ADP + Orthophosphate + L-Glutamate + Carbamoyl phosphate (R00575, EC 6.3.5.5). Catalysed by carbamoyl-phosphate synthase large subunit: carB (YPZ3_0468); carbamoyl-phosphate synthase small subunit: carA (YPZ3_0467).
2. Carbamoyl phosphate <=> N-Carbamoyl-L-aspartate. Carbamoyl phosphate + L-Aspartate <=> Orthophosphate + N-Carbamoyl-L-aspartate (R01397, EC 2.1.3.2). Catalysed by aspartate carbamoyltransferase catalytic subunit: pyrB (YPZ3_3184); aspartate carbamoyltransferase regulatory subunit: pyrI (YPZ3_3183).
3. N-Carbamoyl-L-aspartate <=> (S)-Dihydroorotate. (S)-Dihydroorotate + H2O <=> N-Carbamoyl-L-aspartate (R01993, EC 3.5.2.3). Catalysed by dihydroorotase: pyrC (YPZ3_2099).
4. (S)-Dihydroorotate <=> Orotate. (S)-Dihydroorotate + Quinone <=> Orotate + Hydroquinone (R01868, EC 1.3.5.2). Catalysed by dihydroorotate dehydrogenase: pyrD (YPZ3_1292).
5. Orotate + 5-Phospho-alpha-D-ribose 1-diphosphate <=> Orotidine 5'-phosphate. Orotidine 5'-phosphate + Diphosphate <=> Orotate + 5-Phospho-alpha-D-ribose 1-diphosphate (R01870, EC 2.4.2.10). Catalysed by orotate phosphoribosyltransferase: pyrE (YPZ3_0042).
6. Orotidine 5'-phosphate <=> UMP. Orotidine 5'-phosphate <=> UMP + CO2 (R00965, EC 4.1.1.23). Catalysed by orotidine-5'-phosphate decarboxylase: pyrF (YPZ3_1627).

Glyoxylate cycle (module M00012, complete in this genome):
1. Acetyl-CoA + Oxaloacetate <=> Citrate. Reaction R00351 (gltA), as in step 1 of module M00009.
2. Citrate <=> cis-Aconitate. Reaction R01325 (acnA, acnB), as in step 2 of module M00009.
3. cis-Aconitate <=> Isocitrate. Reaction R01900 (acnA, acnB), as in step 2 of module M00009.
4. Isocitrate <=> Glyoxylate. Isocitrate <=> Succinate + Glyoxylate (R00479, EC 4.1.3.1). Catalysed by isocitrate/methylisocitrate lyase: aceA (YPZ3_3287).
5. Acetyl-CoA + Glyoxylate <=> (S)-Malate. (S)-Malate + CoA <=> Acetyl-CoA + H2O + Glyoxylate (R00472, EC 2.3.3.9). Catalysed by malate synthase: aceB (YPZ3_3288).
6. (S)-Malate <=> Oxaloacetate. Reaction R00342 (mdh), as in step 10 of module M00009.

Und-P-alpha-L-Ara4N biosynthesis, UDP-Glc => UDP-L-Ara4FN => Und-P-alpha-L-Ara4N (module M00761, complete in this genome):
1. UDP-glucose <=> UDP-glucuronate. UDP-glucose + H2O + 2 NAD+ <=> UDP-glucuronate + 2 NADH + 2 H+ (R00286, EC 1.1.1.22). Catalysed by UDPglucose 6-dehydrogenase: YPZ3_1671.
2. UDP-glucuronate <=> UDP-L-Ara4O. UDP-glucuronate + NAD+ <=> UDP-L-Ara4O + CO2 + NADH + H+ (R07658, EC 1.1.1.305). Catalysed by UDP-4-amino-4-deoxy-L-arabinose formyltransferase / UDP-glucuronic acid dehydrogenase (UDP-4-keto-hexauronic acid decarboxylating): YPZ3_1467.
3. UDP-L-Ara4O <=> UDP-L-Ara4N. UDP-L-Ara4O + L-Glutamate <=> UDP-L-Ara4N + 2-Oxoglutarate (R07659, EC 2.6.1.87). Catalysed by UDP-4-amino-4-deoxy-L-arabinose-oxoglutarate aminotransferase: YPZ3_1465.
4. UDP-L-Ara4N <=> UDP-L-Ara4FN. 10-Formyltetrahydrofolate + UDP-L-Ara4N <=> Tetrahydrofolate + UDP-L-Ara4FN (R07660, EC 2.1.2.13). Catalysed by UDP-4-amino-4-deoxy-L-arabinose formyltransferase / UDP-glucuronic acid dehydrogenase (UDP-4-keto-hexauronic acid decarboxylating): YPZ3_1467.
5. UDP-L-Ara4FN <=> Undecaprenyl phosphate alpha-L-Ara4FN. UDP-L-Ara4FN + di-trans,poly-cis-Undecaprenyl phosphate <=> Undecaprenyl phosphate alpha-L-Ara4FN + UDP (R07661, EC 2.4.2.53). Catalysed by undecaprenyl-phosphate 4-deoxy-4-formamido-L-arabinose transferase: pmrF (YPZ3_1466).
6. Undecaprenyl phosphate alpha-L-Ara4FN <=> Undecaprenyl phosphate alpha-L-Ara4N. Undecaprenyl phosphate alpha-L-Ara4FN + H2O <=> Undecaprenyl phosphate alpha-L-Ara4N + Formate (R07662, EC 3.5.1.-). Catalysed by undecaprenyl phosphate-alpha-L-ara4FN deformylase: YPZ3_1468.

Pyrimidine deoxyribonucleotide biosynthesis, UDP => dTTP (module M00938, complete in this genome):
1. UDP <=> dUDP. Reaction R02018 (nrdA, nrdE, nrdB, nrdF), as in step 7 of module M00053.
2. dUDP <=> dUTP. Reaction R02331 (ndk), as in step 8 of module M00053.
3. dUTP <=> dUMP. dUTP + H2O <=> dUMP + Diphosphate (R02100, EC 3.6.1.23). Catalysed by dUTP diphosphatase: dut (YPZ3_0044).
4. dUMP <=> dTMP. dUMP + 5,10-Methylenetetrahydrofolate <=> Dihydrofolate + dTMP (R02101, EC 2.1.1.45). Catalysed by thymidylate synthase: thyA (YPZ3_0919).
5. dTMP <=> dTDP. ATP + dTMP <=> ADP + dTDP (R02094, EC 2.7.4.9). Catalysed by dTMP kinase: tmk (YPZ3_2084).
6. dTDP <=> dTTP. ATP + dTDP <=> ADP + dTTP (R02093, EC 2.7.4.6). Catalysed by nucleoside-diphosphate kinase: ndk.

Ornithine biosynthesis, glutamate => ornithine (module M00028, complete in this genome):
1. L-Glutamate <=> N-Acetyl-L-glutamate. Acetyl-CoA + L-Glutamate <=> CoA + N-Acetyl-L-glutamate (R00259, EC 2.3.1.1). Catalysed by amino-acid N-acetyltransferase: argA (YPZ3_0930).
2. N-Acetyl-L-glutamate <=> N-Acetyl-L-glutamate 5-phosphate. ATP + N-Acetyl-L-glutamate <=> ADP + N-Acetyl-L-glutamate 5-phosphate (R02649, EC 2.7.2.8). Catalysed by acetylglutamate kinase: argB (YPZ3_3465).
3. N-Acetyl-L-glutamate 5-phosphate <=> N-Acetyl-L-glutamate 5-semialdehyde. N-Acetyl-L-glutamate 5-semialdehyde + Orthophosphate + NADP+ <=> N-Acetyl-L-glutamate 5-phosphate + NADPH + H+ (R03443, EC 1.2.1.38). Catalysed by N-acetyl-gamma-glutamyl-phosphate reductase: argC (YPZ3_3466).
4. N-Acetyl-L-glutamate 5-semialdehyde <=> N-Acetylornithine. N-Acetylornithine + 2-Oxoglutarate <=> N-Acetyl-L-glutamate 5-semialdehyde + L-Glutamate (R02283, EC 2.6.1.11). Catalysed by acetylornithine/N-succinyldiaminopimelate aminotransferase: YPZ3_0149.
5. N-Acetylornithine <=> L-Ornithine. N-Acetylornithine + H2O <=> Acetate + L-Ornithine (R00669, EC 3.5.1.16). Catalysed by acetylornithine deacetylase: YPZ3_3467.

Guanine ribonucleotide biosynthesis, IMP => GDP,GTP (module M00050, complete in this genome):
1. IMP <=> Xanthosine 5'-phosphate. IMP + NAD+ + H2O <=> Xanthosine 5'-phosphate + NADH + H+ (R01130, EC 1.1.1.205). Catalysed by IMP dehydrogenase: guaB (YPZ3_2456).
2. Xanthosine 5'-phosphate <=> GMP. ATP + Xanthosine 5'-phosphate + Ammonia <=> AMP + Diphosphate + GMP (R01230, EC 6.3.5.2). Catalysed by GMP synthase (glutamine-hydrolysing): guaA (YPZ3_2457). Alternatively: ATP + Xanthosine 5'-phosphate + L-Glutamine + H2O <=> AMP + Diphosphate + GMP + L-Glutamate (R01231, EC 6.3.5.2). Catalysed by GMP synthase (glutamine-hydrolysing): guaA.
3. GMP <=> GDP. ATP + GMP <=> ADP + GDP (R00332, EC 2.7.4.8). Catalysed by guanylate kinase: gmk (YPZ3_0037).
4. GDP <=> GTP. ATP + GDP <=> ADP + GTP (R00330, EC 2.7.4.6). Catalysed by nucleoside-diphosphate kinase: ndk.

Pyrimidine ribonucleotide biosynthesis, UMP => UDP/UTP,CDP/CTP (module M00052, complete in this genome):
1. UMP <=> UDP. ATP + UMP <=> ADP + UDP (R00158, EC 2.7.4.22). Catalysed by uridylate kinase: pyrH (YPZ3_0953).
2. UDP <=> UTP. ATP + UDP <=> ADP + UTP (R00156, EC 2.7.4.6). Catalysed by nucleoside-diphosphate kinase: ndk.
3. UTP <=> CTP. ATP + UTP + Ammonia <=> ADP + Orthophosphate + CTP (R00571, EC 6.3.4.2). Catalysed by CTP synthase: pyrG (YPZ3_2975). Alternatively: ATP + UTP + L-Glutamine + H2O <=> ADP + Orthophosphate + CTP + L-Glutamate (R00573, EC 6.3.4.2). Catalysed by CTP synthase: pyrG.
4. CTP <=> CDP. ATP + CDP <=> ADP + CTP (R00570, EC 2.7.4.6). Catalysed by nucleoside-diphosphate kinase: ndk.

Glucuronate degradation, glucuronate => pyruvate + glyceraldehyde-3P (module M00061, complete in this genome):
1. D-Glucuronate <=> D-Fructuronate (R01482, EC 5.3.1.12). Catalysed by glucuronate isomerase: uxaC (YPZ3_0555).
2. D-Fructuronate <=> D-Mannonate. D-Mannonate + NAD+ <=> D-Fructuronate + NADH + H+ (R02454, EC 1.1.1.57). Catalysed by fructuronate reductase: YPZ3_1172.
3. D-Mannonate <=> 2-Dehydro-3-deoxy-D-gluconate. D-Mannonate <=> 2-Dehydro-3-deoxy-D-gluconate + H2O (R05606, EC 4.2.1.8). Catalysed by mannonate dehydratase: uxuA (YPZ3_1173).
4. 2-Dehydro-3-deoxy-D-gluconate <=> 2-Dehydro-3-deoxy-6-phospho-D-gluconate. ATP + 2-Dehydro-3-deoxy-D-gluconate <=> ADP + 2-Dehydro-3-deoxy-6-phospho-D-gluconate (R01541, EC 2.7.1.45). Catalysed by 2-dehydro-3-deoxygluconokinase: kdgK (YPZ3_2176).
5. 2-Dehydro-3-deoxy-6-phospho-D-gluconate <=> Pyruvate + D-Glyceraldehyde 3-phosphate. 2-Dehydro-3-deoxy-6-phospho-D-gluconate <=> D-Glyceraldehyde 3-phosphate + Pyruvate (R05605, EC 4.1.2.14). Catalysed by 2-dehydro-3-deoxyphosphogluconate aldolase / (4S)-4-hydroxy-2-oxoglutarate aldolase: eda (YPZ3_1757).

ADP-LDmanHep biosynthesis, sedoheptulose-7P => ADP-LDmanHep (module M00064, complete in this genome):
1. Sedoheptulose 7-phosphate <=> D-glycero-beta-D-manno-Heptose 7-phosphate (R05645, EC 5.3.1.28). Catalysed by D-sedoheptulose 7-phosphate isomerase: gmhA (YPZ3_2849).
2. D-glycero-beta-D-manno-Heptose 7-phosphate <=> D-glycero-beta-D-manno-Heptose 1,7-bisphosphate. ATP + D-glycero-beta-D-manno-Heptose 7-phosphate <=> ADP + D-glycero-beta-D-manno-Heptose 1,7-bisphosphate (R05646, EC 2.7.1.167). Catalysed by D-beta-D-heptose 7-phosphate kinase / D-beta-D-heptose 1-phosphate adenosyltransferase: rfaE (YPZ3_0614).
3. D-glycero-beta-D-manno-Heptose 1,7-bisphosphate <=> D-glycero-beta-D-manno-Heptose 1-phosphate. D-glycero-beta-D-manno-Heptose 1,7-bisphosphate + H2O <=> D-glycero-beta-D-manno-Heptose 1-phosphate + Orthophosphate (R05647, EC 3.1.3.82). Catalysed by D-glycero-D-manno-heptose 1,7-bisphosphate phosphatase: YPZ3_0980.
4. D-glycero-beta-D-manno-Heptose 1-phosphate <=> ADP-D-glycero-beta-D-manno-heptose. ATP + D-glycero-beta-D-manno-Heptose 1-phosphate <=> Diphosphate + ADP-D-glycero-beta-D-manno-heptose (R05644, EC 2.7.7.70). Catalysed by D-beta-D-heptose 7-phosphate kinase / D-beta-D-heptose 1-phosphate adenosyltransferase: rfaE.
5. ADP-D-glycero-beta-D-manno-heptose <=> ADP-L-glycero-beta-D-manno-heptose (R05176, EC 5.1.3.20). Catalysed by ADP-L-glycero-D-manno-heptose 6-epimerase: rfaD (YPZ3_0053).

NAD biosynthesis, aspartate => quinolinate => NAD (module M00115, complete in this genome):
1. L-Aspartate <=> Iminoaspartate. L-Aspartate + Oxygen <=> Iminoaspartate + Hydrogen peroxide (R00481, EC 1.4.3.16). Catalysed by L-aspartate oxidase: nadB (YPZ3_2391).
2. Iminoaspartate <=> Quinolinate. Quinolinate + 2 H2O + Orthophosphate <=> Iminoaspartate + Glycerone phosphate (R04292, EC 2.5.1.72). Catalysed by quinolinate synthase: nadA (YPZ3_1022).
3. Quinolinate <=> Nicotinate D-ribonucleotide. Nicotinate D-ribonucleotide + Diphosphate + CO2 <=> Quinolinate + 5-Phospho-alpha-D-ribose 1-diphosphate (R03348, EC 2.4.2.19). Catalysed by nicotinate-nucleotide pyrophosphorylase (carboxylating): nadC (YPZ3_3021).
4. Nicotinate D-ribonucleotide <=> Deamino-NAD+. ATP + Nicotinate D-ribonucleotide <=> Diphosphate + Deamino-NAD+ (R03005, EC 2.7.7.1, 2.7.7.18). Catalysed by nicotinate-nucleotide adenylyltransferase: nadD (YPZ3_2301); HTH-type transcriptional regulator, transcriptional repressor of NAD biosynthesis genes: nadR (YPZ3_0431).
5. Deamino-NAD+ <=> NAD+. ATP + Deamino-NAD+ + L-Glutamine + H2O <=> AMP + Diphosphate + NAD+ + L-Glutamate (R00257, EC 6.3.5.1). Catalysed by NAD+ synthase (glutamine-hydrolysing): nadE (YPZ3_2419).

Pantothenate biosynthesis, valine/L-aspartate => pantothenate (module M00119, complete in this genome):
1. L-Valine <=> 3-Methyl-2-oxobutanoic acid. Reaction R01214 (ilvE), as in step 5 of module M00019.
2. 3-Methyl-2-oxobutanoic acid <=> 2-Dehydropantoate. 5,10-Methylenetetrahydrofolate + 3-Methyl-2-oxobutanoic acid + H2O <=> Tetrahydrofolate + 2-Dehydropantoate (R01226, EC 2.1.2.11). Catalysed by 3-methyl-2-oxobutanoate hydroxymethyltransferase: panB (YPZ3_2998).
3. 2-Dehydropantoate <=> (R)-Pantoate. (R)-Pantoate + NADP+ <=> 2-Dehydropantoate + NADPH + H+ (R02472, EC 1.1.1.169). Catalysed by 2-dehydropantoate 2-reductase: YPZ3_2791.
4. New starting compound: L-Aspartate <=> beta-Alanine. L-Aspartate <=> beta-Alanine + CO2 (R00489, EC 4.1.1.11). Catalysed by aspartate 1-decarboxylase: panD (YPZ3_3000).
5. (R)-Pantoate + beta-Alanine <=> Pantothenate. ATP + (R)-Pantoate + beta-Alanine <=> AMP + Diphosphate + Pantothenate (R02473, EC 6.3.2.1). Catalysed by pantoate--beta-alanine ligase: panC (YPZ3_2999).

Coenzyme A biosynthesis, pantothenate => CoA (module M00120, complete in this genome):
1. Pantothenate <=> D-4'-Phosphopantothenate. ATP + Pantothenate <=> ADP + D-4'-Phosphopantothenate (R03018, EC 2.7.1.33). Catalysed by type I pantothenate kinase: coaA (YPZ3_3317).
2. D-4'-Phosphopantothenate <=> (R)-4'-Phosphopantothenoyl-L-cysteine. CTP + D-4'-Phosphopantothenate + L-Cysteine <=> CMP + Diphosphate + (R)-4'-Phosphopantothenoyl-L-cysteine (R04231, EC 6.3.2.5). Catalysed by phosphopantothenoylcysteine decarboxylase / phosphopantothenate---cysteine ligase: dfp (YPZ3_0045).
3. (R)-4'-Phosphopantothenoyl-L-cysteine <=> Pantetheine 4'-phosphate. (R)-4'-Phosphopantothenoyl-L-cysteine <=> Pantetheine 4'-phosphate + CO2 (R03269, EC 4.1.1.36). Catalysed by phosphopantothenoylcysteine decarboxylase / phosphopantothenate---cysteine ligase: dfp.
4. Pantetheine 4'-phosphate <=> Dephospho-CoA. ATP + Pantetheine 4'-phosphate <=> Diphosphate + Dephospho-CoA (R03035, EC 2.7.7.3). Catalysed by pantetheine-phosphate adenylyltransferase: coaD (YPZ3_0048).
5. Dephospho-CoA <=> CoA. ATP + Dephospho-CoA <=> ADP + CoA (R00130, EC 2.7.1.24). Catalysed by dephospho-CoA kinase: coaE (YPZ3_3026).

Biotin biosynthesis, pimeloyl-ACP/CoA => biotin (module M00123, complete in this genome):
1. Pimeloyl-[acyl-carrier protein] <=> 8-Amino-7-oxononanoate. Pimeloyl-[acyl-carrier protein] + L-Alanine <=> 8-Amino-7-oxononanoate + Acyl-carrier protein + CO2 (R10124, EC 2.3.1.47). Catalysed by 8-amino-7-oxononanoate synthase: bioF (YPZ3_1044).
2. New starting compound: Pimeloyl-CoA <=> 8-Amino-7-oxononanoate. Pimeloyl-CoA + L-Alanine <=> 8-Amino-7-oxononanoate + CoA + CO2 (R03210, EC 2.3.1.47). Catalysed by 8-amino-7-oxononanoate synthase: bioF.
3. 8-Amino-7-oxononanoate <=> 7,8-Diaminononanoate. S-Adenosyl-L-methionine + 8-Amino-7-oxononanoate <=> S-Adenosyl-4-methylthio-2-oxobutanoate + 7,8-Diaminononanoate (R03231, EC 2.6.1.62). Catalysed by adenosylmethionine---8-amino-7-oxononanoate aminotransferase: bioA (YPZ3_1042).
4. 7,8-Diaminononanoate <=> Dethiobiotin. ATP + 7,8-Diaminononanoate + CO2 <=> ADP + Orthophosphate + Dethiobiotin (R03182, EC 6.3.3.3). Catalysed by dethiobiotin synthetase: bioD (YPZ3_1046), bioD (YPZ3_1589).
5. Dethiobiotin <=> Biotin. Dethiobiotin + Sulfur donor + 2 S-Adenosyl-L-methionine + 2 e- + 2 H+ <=> Biotin + 2 L-Methionine + 2 5'-Deoxyadenosine (R01078, EC 2.8.1.6). Catalysed by biotin synthase: bioB (YPZ3_1043).

Homoprotocatechuate degradation, homoprotocatechuate => 2-oxohept-3-enedioate (module M00533, complete in this genome):
1. 3,4-Dihydroxyphenylacetate <=> 2-Hydroxy-5-carboxymethylmuconate semialdehyde. 3,4-Dihydroxyphenylacetate + Oxygen <=> 2-Hydroxy-5-carboxymethylmuconate semialdehyde (R03303, EC 1.13.11.15). Catalysed by 3,4-dihydroxyphenylacetate 2,3-dioxygenase: hpaD (YPZ3_1954).
2. 2-Hydroxy-5-carboxymethylmuconate semialdehyde <=> 5-Carboxymethyl-2-hydroxymuconate. 2-Hydroxy-5-carboxymethylmuconate semialdehyde + NAD+ + H2O <=> 5-Carboxymethyl-2-hydroxymuconate + NADH + H+ (R04418, EC 1.2.1.60). Catalysed by 5-carboxymethyl-2-hydroxymuconic-semialdehyde dehydrogenase: hpaE (YPZ3_1955).
3. 5-Carboxymethyl-2-hydroxymuconate <=> 5-Carboxy-2-oxohept-3-enedioate (R04379, EC 5.3.3.10). Catalysed by 5-carboxymethyl-2-hydroxymuconate isomerase: hpaF (YPZ3_1953).
4. 5-Carboxy-2-oxohept-3-enedioate <=> 2-Hydroxyhepta-2,4-dienedioate. 5-Carboxy-2-oxohept-3-enedioate <=> 2-Hydroxyhepta-2,4-dienedioate + CO2 (R04380, EC 4.1.1.68). Catalysed by 5-oxopent-3-ene-1,2,5-tricarboxylate decarboxylase / 2-hydroxyhepta-2,4-diene-1,7-dioate isomerase: YPZ3_1956, YPZ3_1957.
5. 2-Hydroxyhepta-2,4-dienedioate <=> 2-Oxohept-3-enedioate. 2-Oxohept-3-enedioate <=> 2-Hydroxyhepta-2,4-dienedioate (R04134, EC 5.3.3.-). Catalysed by 5-oxopent-3-ene-1,2,5-tricarboxylate decarboxylase / 2-hydroxyhepta-2,4-diene-1,7-dioate isomerase: YPZ3_1956, YPZ3_1957.

Galacturonate degradation, bacteria, galacturonate => pyruvate + glyceraldehyde-3P (module M00631, complete in this genome):
1. D-Galacturonate <=> D-Tagaturonate (R01983, EC 5.3.1.12). Catalysed by glucuronate isomerase: uxaC.
2. D-Tagaturonate <=> D-Altronate. D-Altronate + NAD+ <=> D-Tagaturonate + NADH + H+ (R02555, EC 1.1.1.58). Catalysed by tagaturonate reductase: uxaB (YPZ3_0556).
3. D-Altronate <=> 2-Dehydro-3-deoxy-D-gluconate. D-Altronate <=> 2-Dehydro-3-deoxy-D-gluconate + H2O (R01540, EC 4.2.1.7). Catalysed by altronate hydrolase: uxaA (YPZ3_0557).
4. 2-Dehydro-3-deoxy-D-gluconate <=> 2-Dehydro-3-deoxy-6-phospho-D-gluconate. Reaction R01541 (kdgK), as in step 4 of module M00061.
5. 2-Dehydro-3-deoxy-6-phospho-D-gluconate <=> Pyruvate + D-Glyceraldehyde 3-phosphate. Reaction R05605 (eda), as in step 5 of module M00061.

Molybdenum cofactor biosynthesis, GTP => molybdenum cofactor (module M00880, complete in this genome):
1. GTP <=> (8S)-3',8-Cyclo-7,8-dihydroguanosine 5'-triphosphate. GTP + S-Adenosyl-L-methionine + Reduced acceptor <=> (8S)-3',8-Cyclo-7,8-dihydroguanosine 5'-triphosphate + 5'-Deoxyadenosine + L-Methionine + Acceptor (R09394, EC 4.1.99.22). Catalysed by GTP 3',8-cyclase: moaA (YPZ3_1050).
2. (8S)-3',8-Cyclo-7,8-dihydroguanosine 5'-triphosphate <=> Precursor Z. (8S)-3',8-Cyclo-7,8-dihydroguanosine 5'-triphosphate + H2O <=> Precursor Z + Diphosphate (R11372, EC 4.6.1.17). Catalysed by cyclic pyranopterin monophosphate synthase: moaC (YPZ3_1051).
3. Precursor Z <=> Molybdopterin. Precursor Z + 2 Thiocarboxy-[sulfur-carrier protein] <=> Molybdopterin + 2 Sulfur-carrier protein (R09395, EC 2.8.1.12). Catalysed by molybdopterin synthase catalytic subunit: YPZ3_1052.
4. Molybdopterin <=> Adenylated molybdopterin. ATP + Molybdopterin <=> Diphosphate + Adenylated molybdopterin (R09726, EC 2.7.7.75). Catalysed by molybdopterin adenylyltransferase: mogA (YPZ3_0451).
5. Adenylated molybdopterin <=> Molybdoenzyme molybdenum cofactor. Adenylated molybdopterin + Molybdate <=> Molybdoenzyme molybdenum cofactor + AMP + H2O (R09735, EC 2.10.1.1). Catalysed by molybdopterin molybdotransferase: moeA (YPZ3_1363).

Deferoxamine biosynthesis, lysine => deferoxamine E/B (module M01053, complete in this genome):
1. L-Lysine <=> Cadaverine. L-Lysine <=> Cadaverine + CO2 (R00462, EC 4.1.1.18). Catalysed by lysine decarboxylase: YPZ3_1394.
2. Cadaverine <=> N-Hydroxycadaverine. Cadaverine + FADH2 + Oxygen <=> N-Hydroxycadaverine + FAD + H2O (R13598, EC 1.14.13.-). Catalysed by putrescine/cadaverine/1,3-diaminopropane N-hydroxylase: alcA (YPZ3_1395).
3. N-Hydroxycadaverine <=> N1-Hydroxy-N1-succinylcadaverine. N-Hydroxycadaverine + Succinyl-CoA <=> N1-Hydroxy-N1-succinylcadaverine + CoA (R13599, EC 2.3.1.-). Catalysed by hydroxycadaverine acyltransferase: YPZ3_1396.
4. N1-Hydroxy-N1-succinylcadaverine <=> Desferrioxamine G1. 3 N1-Hydroxy-N1-succinylcadaverine + ATP <=> Desferrioxamine G1 + Diphosphate + AMP + H2O (R13601, EC 6.3.2.-). Catalysed by desferrioxamine E synthetase: YPZ3_1397.
5. Desferrioxamine G1 <=> Desferrioxamine E. Desferrioxamine G1 + ATP <=> Desferrioxamine E + Diphosphate + AMP (R13602, EC 2.3.1.-). Catalysed by desferrioxamine E synthetase: YPZ3_1397.
6. From the product of step 2: N-Hydroxycadaverine <=> N-Hydroxy-N-acetylcadaverine. N-Hydroxycadaverine + Acetyl-CoA <=> N-Hydroxy-N-acetylcadaverine + CoA (R13600). Catalysed by hydroxycadaverine acyltransferase: YPZ3_1396.
7. N-Hydroxy-N-acetylcadaverine + N1-Hydroxy-N1-succinylcadaverine <=> Deferoxamine. Reaction R13603. No gene is listed for this step.
